Tryptophan metabolism - Rhizobium etli bv. phaseoli IE4803
KEGG pathway rep00380
Organism: Rhizobium etli bv. phaseoli IE4803 (Prokaryotes > Bacteria > Alphaproteobacteria > Rhizobium)
Genes are placed on KEGG's reference pathway by orthology. The organism may not use every step.
Class: Metabolism > Amino acid metabolism

[Reactions]
3-Hydroxyanthranilate => Cinnavalininate. 2 3-Hydroxyanthranilate + 4 Oxygen <=> Cinnavalininate + 2 Superoxide + 2 Hydrogen peroxide + 2 H+ (R02670, EC 1.11.1.21). Catalysed by catalase-peroxidase: katG (IE4803_PC00005).
Indolepyruvate => Indole-3-acetaldehyde. Indolepyruvate <=> Indole-3-acetaldehyde + CO2 (R01974, EC 4.1.1.74). Catalysed by indolepyruvate decarboxylase: IE4803_PC00499.
Indole-3-acetaldehyde => Indole-3-acetate. Indole-3-acetaldehyde + NAD+ + H2O <=> Indole-3-acetate + NADH + H+ (R02678, EC 1.2.1.3). Catalysed by aldehyde dehydrogenase (NAD+): IE4803_PC00353, IE4803_PC00600.
(Indol-3-yl)acetamide => Indole-3-acetate. (Indol-3-yl)acetamide + H2O <=> Indole-3-acetate + Ammonia (R03096, EC 3.5.1.4). Catalysed by amidase: IE4803_CH03641, IE4803_PA00302, IE4803_PD00457.
3-Indoleacetonitrile => (Indol-3-yl)acetamide. (Indol-3-yl)acetamide <=> 3-Indoleacetonitrile + H2O (R04020, EC 4.2.1.84). Catalysed by nitrile hydratase subunit alpha: nthA (IE4803_CH02919); nitrile hydratase subunit beta: nthB (IE4803_CH02918).
3-Hydroxykynurenamine => 4,8-Dihydroxyquinoline. 3-Hydroxykynurenamine + Oxygen <=> 4,8-Dihydroxyquinoline + Ammonia + Hydrogen peroxide (R04907, EC 1.4.3.4). Catalysed by monoamine oxidase: IE4803_PA00364.
2-Oxoadipate => Glutaryl-CoA. 2-Oxoadipate + CoA + NAD+ <=> Glutaryl-CoA + CO2 + NADH + H+ (R01933, EC 1.2.1.-). Catalysed by dihydrolipoyl dehydrogenase: lpdA-1 (IE4803_CH01995), lpdA-2 (IE4803_CH03691), IE4803_CH04265, lpdV (IE4803_PD00073); 2-oxoglutarate dehydrogenase E2 component (dihydrolipoamide succinyltransferase): sucB (IE4803_CH04270).
Glutaryl-CoA => Crotonoyl-CoA. Glutaryl-CoA + Electron-transferring flavoprotein <=> Crotonoyl-CoA + Reduced electron-transferring flavoprotein + CO2 (R02488, EC 1.3.8.6). Catalysed by glutaryl-CoA dehydrogenase: gcdH-1 (IE4803_CH02251), gcdH-2 (IE4803_PA00217).
Crotonoyl-CoA => (S)-3-Hydroxybutanoyl-CoA. (S)-3-Hydroxybutanoyl-CoA <=> Crotonoyl-CoA + H2O (R03026, EC 4.2.1.17). Catalysed by enoyl-CoA hydratase: fadB (IE4803_CH00384); 3-hydroxyacyl-CoA dehydrogenase / enoyl-CoA hydratase / 3-hydroxybutyryl-CoA epimerase: fadJ (IE4803_CH00600).
(S)-3-Hydroxybutanoyl-CoA => Acetoacetyl-CoA. (S)-3-Hydroxybutanoyl-CoA + NAD+ <=> Acetoacetyl-CoA + NADH + H+ (R01975, EC 1.1.1.35). Catalysed by 3-hydroxyacyl-CoA dehydrogenase / enoyl-CoA hydratase / 3-hydroxybutyryl-CoA epimerase: fadJ.
Acetoacetyl-CoA => Acetyl-CoA. 2 Acetyl-CoA <=> CoA + Acetoacetyl-CoA (R00238, EC 2.3.1.9). Catalysed by acetyl-CoA C-acetyltransferase: fadA (IE4803_CH00599), phbA (IE4803_CH04404), IE4803_PA00297, vraB (IE4803_PC00023), IE4803_PD00068.
5-Hydroxykynurenamine => 4,6-Dihydroxyquinoline. 5-Hydroxykynurenamine + H2O + Oxygen <=> 4,6-Dihydroxyquinoline + Ammonia + Hydrogen peroxide + H2O (R04908, EC 1.4.3.4). Catalysed by monoamine oxidase: IE4803_PA00364.
Serotonin => 5-Hydroxyindoleacetaldehyde. Serotonin + H2O + Oxygen <=> 5-Hydroxyindoleacetaldehyde + Ammonia + Hydrogen peroxide (R02908, EC 1.4.3.4). Catalysed by monoamine oxidase: IE4803_PA00364.
5-Hydroxyindoleacetaldehyde => 5-Hydroxyindoleacetate. 5-Hydroxyindoleacetaldehyde + NAD+ + H2O <=> 5-Hydroxyindoleacetate + H+ + NADH (R04903, EC 1.2.1.3). Catalysed by aldehyde dehydrogenase (NAD+): IE4803_PC00353, IE4803_PC00600.
Tryptamine => Indole-3-acetaldehyde. Tryptamine + H2O + Oxygen <=> Indole-3-acetaldehyde + Ammonia + Hydrogen peroxide (R02173, EC 1.4.3.4). Catalysed by monoamine oxidase: IE4803_PA00364.
